AGORA 1.03 Clostridium sp. L2-50: Folate metabolism
Organism: Clostridium sp. L2-50
22 reactions and 14 genes.

1. 4-amino-4-deoxychorismate synthase, EC 2.6.1.85
   chorismate + L-glutamine -> 4-amino-4-deoxychorismate + L-glutamate(1-)  (cytosol)
   Genes: 411489.7.peg.1497

2. dihydrofolate synthase, EC 6.3.2.12, 6.3.2.17
   ATP + Dihydropteroate + L-glutamate(1-) -> ADP + 7,8-Dihydrofolate + H+ + phosphate  (cytosol)
   Genes: 411489.7.peg.1321 or 411489.7.peg.2518

3. dihydrofolate reductase
   7,8-Dihydrofolate + NADP+ <-> Folate + NADPH  (cytosol)
   Genes: 411489.7.peg.1540

4. Dihydrofolate Reductase, EC 1.5.1.3
   7,8-Dihydrofolate + H+ + NADPH <-> NADP+ + 5,6,7,8-Tetrahydrofolate  (cytosol)
   Genes: 411489.7.peg.1540

5. TetrahydrofolateL-glutamate gamma-ligase (ADP-forming), EC 6.3.2.17
   ATP + L-glutamate(1-) + 5,6,7,8-Tetrahydrofolate -> ADP + H+ + phosphate + Tetrahydrofolyl-[Glu](2)  (cytosol)
   Genes: 411489.7.peg.1321 or 411489.7.peg.2518

6. Formate-Tetrahydrofolate Ligase
   ATP + Formate + 5,6,7,8-Tetrahydrofolate -> 10-Formyltetrahydrofolate + ADP + phosphate  (cytosol)
   Genes: 411489.7.peg.703

7. Folylpolyglutamate Synthetase (10Fthf)
   10-Formyltetrahydrofolate + ATP + 4 L-glutamate(1-) -> 10-formyltetrahydrofolate-[Glu](5) + ADP + 3 H2O + H+ + phosphate  (cytosol)
   Genes: 411489.7.peg.1321 or 411489.7.peg.2518

8. Methenyltetrahydrofolate Cyclohydrolase, EC 1.5.1.15, 3.5.4.9
   H2O + 5,10-Methenyltetrahydrofolate <-> 10-Formyltetrahydrofolate + H+  (cytosol)
   Genes: 411489.7.peg.703 and 411489.7.peg.704

9. alkaline phosphatase (Dihydroneopterin), EC 3.1.3.1
   7,8-dihydroneopterin 3-triphosphate(4-) + 3 H2O -> Dihydroneopterin + 2 H+ + 3 phosphate  (cytosol)
   Genes: 411489.7.peg.1322

10. dihydroneopterin aldolase
   Dihydroneopterin -> 2-Amino-4-hydroxy-6-hydroxymethyl-7,8-dihydropteridine + glycolaldehyde  (cytosol)
   Genes: 411489.7.peg.1324

11. dihydropteroate synthase
   2-Amino-4-hydroxy-6-hydroxymethyl-7,8-dihydropteridine + 4-Aminobenzoate -> Dihydropteroate + H2O  (cytosol)
   Genes: 411489.7.peg.1323

12. 2-amino-4-hydroxy-6-hydroxymethyldihydropteridine diphosphokinase
   2-Amino-4-hydroxy-6-hydroxymethyl-7,8-dihydropteridine + ATP -> 2-Amino-4-hydroxy-6-hydroxymethyl-7,8-dihydropteridine diphosphate + AMP + H+  (cytosol)
   Genes: 411489.7.peg.1324

13. dihydropteroate synthase, EC 2.5.1.15
   2-Amino-4-hydroxy-6-hydroxymethyl-7,8-dihydropteridine diphosphate + 4-Aminobenzoate -> Dihydropteroate + Diphosphate  (cytosol)
   Genes: 411489.7.peg.1323

14. Meso-diaminopimelate D-dehydrogenase
   meso-2,6-Diaminoheptanedioate + H2O + NADP+ <-> H+ + L-2-Amino-6-oxopimelate + NADPH + Ammonium  (cytosol)
   Genes: 411489.7.peg.43

15. 5-Formethyltetrahydrofolate Cyclo-Ligase, EC 6.3.3.2
   5-formyltetrahydrofolate(2-) + ATP -> ADP + 5,10-Methenyltetrahydrofolate + phosphate  (cytosol)
   Genes: 411489.7.peg.762

16. Methylenetetrahydrofolate Dehydrogenase (NADP), EC 1.5.1.5
   5,10-Methylenetetrahydrofolate + NADP+ <-> 5,10-Methenyltetrahydrofolate + NADPH  (cytosol)
   Genes: 411489.7.peg.704

17. methylenetetrahydrofolate reductase NADPH2
   5-Methyltetrahydrofolate + NADP+ <-> 2 H+ + 5,10-Methylenetetrahydrofolate + NADPH  (cytosol)
   Genes: 411489.7.peg.1572 or 411489.7.peg.77

18. 5-Methyltetrahydrofolate:NAD+ Oxidoreductase / Ec:1.5.1.20
   5-Methyltetrahydrofolate + NAD+ <-> 2 H+ + 5,10-Methylenetetrahydrofolate + NADH  (cytosol)
   Genes: 411489.7.peg.1572 or 411489.7.peg.77

19. GTP 7, 8-8, 9-Dihydrolase, EC 3.5.4.16
   GTP + H2O -> Formamidopyrimidine nucleoside triphosphate  (cytosol)
   Genes: 411489.7.peg.1184

20. Formamidopyrimidine Nucleoside Triphosphate 7, 8-8, 9-Dihydrolase, EC 3.5.4.16
   Formamidopyrimidine nucleoside triphosphate + H2O -> 2,5-Diaminopyrimidine nucleoside triphosphate + Formate + H+  (cytosol)
   Genes: 411489.7.peg.1184

21. GTP 7, 8-8, 9-Dihydrolase, EC 3.5.4.16
   2,5-Diaminopyrimidine nucleoside triphosphate -> 2,5-Diamino-6-(5-triphosphoryl-3,4-trihydroxy-2-oxopentyl)- amino-4-oxopyrimidine  (cytosol)
   Genes: 411489.7.peg.1184

22. 2-Amino-4-Hydroxy-6- (Erythro-1, 2, 3-Trihydroxypropyl) Dihydropteridine Triphosphate 7, 8-8, 9-Dihydrolase, EC 3.5.4.16
   7,8-dihydroneopterin 3-triphosphate(4-) + H2O -> 2,5-Diamino-6-(5-triphosphoryl-3,4-trihydroxy-2-oxopentyl)- amino-4-oxopyrimidine  (cytosol)
   Genes: 411489.7.peg.1184